Fluorobenzoate degradation in Caldilinea aerophila (strain DSM 14535 / JCM 11387 / NBRC 104270 / STL-6-O1)
Subsystem of Path2Models BMID000000141907, a genome-scale metabolic model of Caldilinea aerophila (strain DSM 14535 / JCM 11387 / NBRC 104270 / STL-6-O1). It holds 2 reactions and 1 gene.
The model assigns no subsystems; reactions are grouped by the KEGG pathway of their KEGG reaction, so a group may be only a fragment of its pathway. Arrows are two-way because the pipeline did not curate directions.

- H2O + 4-Fluoromuconolactone <=> 2 H(+) + maleylacetate + fluoride in the intracellular. 4-fluoromuconolactone lactonohydrolase (EC 3.1.1.45), encoded by CLDAP_13410. KEGG R08121.
- H2O + 5-Fluoromuconolactone <=> 2 H(+) + maleylacetate + fluoride in the intracellular. 5-fluoromuconolactone lactonohydrolase (EC 3.1.1.45), encoded by CLDAP_13410. KEGG R08120.